One subsystem of L_lactis_3A (DriesClose/Validation-PaRMMoSaHN), a genome-scale metabolic model of an organism or community that the file does not name: 3 reactions and 2 genes.

- ATP + D-Fructose → H+ + ADP + D-fructose-6-phosphate in the cytosol. ATP:D-fructose 6-phosphotransferase (EC 2.7.1.4), encoded by EABAIN_03525 or EABAIN_07665.
- ATP + D-Fructose → H+ + ADP + 6-O-phosphonato-beta-D-fructofuranose in the cytosol. ATP:D-fructose 6-phosphotransferase (EC 2.7.1.4), encoded by EABAIN_03525 or EABAIN_07665.
- ATP + FRUCTOSE → H+ + ADP + 6-O-phosphonato-beta-D-fructofuranose in the cytosol. ATP:D-fructose 6-phosphotransferase (EC 2.7.1.4), encoded by EABAIN_03525 or EABAIN_07665.

Genes: EABAIN_03525, EABAIN_07665

Subsystem: sucrose degradation VII (sucrose 3-dehydrogenase)